Achromobacter xylosoxidans GCA_001299155.1 (cristalzucsd/Achromobacter_xylosoxidans): Pentose phosphate pathway
Organism: Achromobacter xylosoxidans
11 reactions and 11 genes.
The model file names no subsystems; reactions are grouped by the subsystem or pathway that their identifiers have in BiGG, VMH, KEGG or MetaCyc, so a group may be only a fragment of its pathway.

- Sedoheptulose 1,7-bisphosphate ⇌ Dihydroxyacetone phosphate + D-Erythrose 4-phosphate in the cytoplasm. Sedoheptulose 1,7-bisphosphate D-glyceraldehyde-3-phosphate-lyase (EC 4.1.2.13), encoded by G_CUI46908__46__1.
- Glyceraldehyde 3-phosphate + Sedoheptulose 7-phosphate ⇌ D-Erythrose 4-phosphate + D-Fructose 6-phosphate in the cytoplasm. Transaldolase (EC 2.2.1.2), encoded by G_CUI47997__46__1 or G_CUI47997__46__1.
- D-Xylulose 5-phosphate + D-Erythrose 4-phosphate ⇌ Glyceraldehyde 3-phosphate + D-Fructose 6-phosphate in the cytoplasm. Transketolase (EC 2.2.1.1), encoded by (G_CUJ31845__46__1 and G_CUJ31830__46__1) or G_CUI46030__46__1.
- Alpha-D-Ribose 5-phosphate + D-Xylulose 5-phosphate ⇌ Glyceraldehyde 3-phosphate + Sedoheptulose 7-phosphate in the cytoplasm. Transketolase (EC 2.2.1.1), encoded by G_CUI46030__46__1 or G_CUJ31830__46__1 or G_CUI46030__46__1.
- Alpha-D-Ribose 5-phosphate ⇌ D-Ribulose 5-phosphate in the cytoplasm. Ribose-5-phosphate isomerase (EC 5.3.1.6), encoded by G_CUI53718__46__1.
- D-Ribulose 5-phosphate ⇌ D-Xylulose 5-phosphate in the cytoplasm. Ribulose 5-phosphate 3-epimerase (EC 5.1.3.1), encoded by G_CUJ18285__46__1.
- NADP+ + D-Glucose 6-phosphate ⇌ H+ + 6-phospho-D-glucono-1,5-lactone + NADPH in the cytoplasm. Glucose 6-phosphate dehydrogenase (EC 1.1.1.363, 1.1.1.49), encoded by G_CUJ57855__46__1.
- H2O + 6-phospho-D-glucono-1,5-lactone → H+ + 6-Phospho-D-gluconate in the cytoplasm. 6-phosphogluconolactonase (EC 3.1.1.31), encoded by G_CUJ62537__46__1.
- 6-Phospho-D-gluconate → H2O + 2-Dehydro-3-deoxy-D-gluconate 6-phosphate in the cytoplasm. 6-phosphogluconate dehydratase (EC 4.2.1.12), encoded by G_CUJ55861__46__1.
- 2-Dehydro-3-deoxy-D-gluconate 6-phosphate → Glyceraldehyde 3-phosphate + Pyruvate in the cytoplasm. 2-dehydro-3-deoxy-phosphogluconate aldolase (EC 4.1.2.14, 4.1.2.55), encoded by G_CUI67182__46__1.
- 6-Phospho-D-gluconate + NADP+ → D-Ribulose 5-phosphate + NADPH + CO2 in the cytoplasm. Phosphogluconate dehydrogenase (EC 1.1.1.44, 1.1.1.351), no gene assigned.